# Cardiolipin Biosynthesis CL(20:5(5Z,8Z,11Z,14Z,17Z)/20:5(5Z,8Z,11Z,14Z,17Z)/16:1(9Z)/22:5(4Z,7Z,10Z,13Z,16Z)) (SMP0252107)

Organism: Homo sapiens
Category: Metabolite Pathway / Metabolic

## Description
Cardiolipin (CL) is an important component of the inner mitochondrial membrane where it constitutes about 20% of the total lipid composition. It is essential for the optimal function of numerous enzymes that are involved in mitochondrial energy metabolism (Wikipedia). Cardiolipin biosynthesis occurs mainly in the mitochondria, but there also exists an alternative synthesis route for CDP-diacylglycerol that takes place in the endoplasmic reticulum. This second route may supplement this pathway. All membrane-localized enzymes are coloured dark green in the image. First, dihydroxyacetone phosphate (or glycerone phosphate) from glycolysis is used by the cytosolic enzyme glycerol-3-phosphate dehydrogenase [NAD(+)] to synthesize sn-glycerol 3-phosphate. Second, the mitochondrial outer membrane enzyme glycerol-3-phosphate acyltransferase esterifies an acyl-group to the sn-1 position of sn-glycerol 3-phosphate to form 1-acyl-sn-glycerol 3-phosphate (lysophosphatidic acid or LPA). Third, the enzyme 1-acyl-sn-glycerol-3-phosphate acyltransferase converts LPA into phosphatidic acid (PA or 1,2-diacyl-sn-glycerol 3-phosphate) by esterifying an acyl-group to the sn-2 position of the glycerol backbone. PA is then transferred to the inner mitochondrial membrane to continue cardiolipin synthesis. Fourth, magnesium-dependent phosphatidate cytidylyltransferase catalyzes the conversion of PA into CDP-diacylglycerol. Fifth, CDP-diacylglycerol--glycerol-3-phosphate 3-phosphatidyltransferase synthesizes phosphatidylglycerophosphate (PGP). Sixth, phosphatidylglycerophosphatase and protein-tyrosine phosphatase dephosphorylates PGP to form phosphatidylglycerol (PG). Last, cardiolipin synthase catalyzes the synthesis of cardiolipin by transferring a phosphatidyl group from a second CDP-diacylglycerol to PG. It requires a divalent metal cation cofactor.

## Proteins
Glycerol-3-phosphate dehydrogenase [NAD(+)], cytoplasmic (GPD1, P21695); 1-Acyl-sn-glycerol-3-phosphate acyltransferase epsilon (AGPAT5, Q9NUQ2); Phosphatidate cytidylyltransferase 2 (CDS2, O95674); CDP-diacylglycerol--glycerol-3-phosphate 3-phosphatidyltransferase, mitochondrial (PGS1, Q32NB8); Phosphatidylglycerophosphatase and protein-tyrosine phosphatase 1 (PTPMT1, Q8WUK0); Cardiolipin synthase (CRLS1, Q9UJA2); Glycerol-3-phosphate acyltransferase

## Genes in the diagram
GPAM

## Metabolites
CDP-DG(16:1(9Z)/22:5(4Z,7Z,10Z,13Z,16Z)); CDP-DG(20:5(5Z,8Z,11Z,14Z,17Z)/20:5(5Z,8Z,11Z,14Z,17Z)); Coenzyme A; Cytidine monophosphate; Cytidine triphosphate; Dihydroxyacetone phosphate; Eicosapentaenoyl-CoA; Glycerol 3-phosphate; Hydrogen Ion; LysoPA(20:5(5Z,8Z,11Z,14Z,17Z)/0:0); NAD; NADH; PA(20:5(5Z,8Z,11Z,14Z,17Z)/20:5(5Z,8Z,11Z,14Z,17Z)); PG(16:0/16:0); PGP(20:5(5Z,8Z,11Z,14Z,17Z)/20:5(5Z,8Z,11Z,14Z,17Z)); Phosphate; Pyrophosphate; Water

## Reactions among these elements
1. Dihydroxyacetone phosphate + NADH => Glycerol 3-phosphate + NAD; catalysed by Glycerol-3-phosphate dehydrogenase [NAD(+)], cytoplasmic (GPD1)
2. CDP-DG(20:5(5Z,8Z,11Z,14Z,17Z)/20:5(5Z,8Z,11Z,14Z,17Z)) + Glycerol 3-phosphate => PGP(20:5(5Z,8Z,11Z,14Z,17Z)/20:5(5Z,8Z,11Z,14Z,17Z)) + Cytidine monophosphate; catalysed by CDP-diacylglycerol--glycerol-3-phosphate 3-phosphatidyltransferase, mitochondrial
3. Eicosapentaenoyl-CoA + Glycerol 3-phosphate => Coenzyme A + LysoPA(20:5(5Z,8Z,11Z,14Z,17Z)/0:0); catalysed by Glycerol-3-phosphate acyltransferase (GPAM)
4. LysoPA(20:5(5Z,8Z,11Z,14Z,17Z)/0:0) + Eicosapentaenoyl-CoA => Coenzyme A + PA(20:5(5Z,8Z,11Z,14Z,17Z)/20:5(5Z,8Z,11Z,14Z,17Z)); catalysed by 1-Acyl-sn-glycerol-3-phosphate acyltransferase epsilon

## References
PMID 16678169, PMID 21173190, PMID 22409430, PMID 16460752, PMID 24549054, PMID 7772607, PMID 14702039, PMID 17974005